Nucleotide salvage pathway in Staphylococcus aureus subsp aureus D139
Subsystem of AGORA2 Staphylococcus aureus subsp aureus D139, a genome-scale metabolic model of Staphylococcus aureus subsp aureus D139, version 2.01. It holds 4 reactions and 4 genes.

reaction | equation | compartment | EC | gene rule | PMID
Adenine Phosphoribosyltransferase | Adenine + 5-Phospho-alpha-D-ribose 1-diphosphate -> AMP + Diphosphate | cytosol | 2.4.2.7, 2.4.2.8 | SATG_RS11325 | -
Guanine Phosphoribosyltransferase | Guanine + 5-Phospho-alpha-D-ribose 1-diphosphate -> GMP + Diphosphate | cytosol | 2.4.2.22, 2.4.2.7, 2.4.2.8 | SATG_RS05840 | -
Hypoxanthine Phosphoribosyltransferase (Hypoxanthine) | Hypoxanthine + 5-Phospho-alpha-D-ribose 1-diphosphate -> IMP + Diphosphate | cytosol | 2.4.2.8 | SATG_RS05840 | -
uracil phosphoribosyltransferase | 5-Phospho-alpha-D-ribose 1-diphosphate + uracil -> Diphosphate + UMP | cytosol | 2.4.2.9 | (SATG_RS14355 or SATG_RS09000) and SATG_RS09000 | -

Genes: SATG_RS11325, SATG_RS05840, SATG_RS14355, SATG_RS09000